Pathway: Butanoate metabolism - Helicobacter pylori OK310
KEGG pathway hpyl00650
Organism: Helicobacter pylori OK310 (Prokaryotes > Bacteria > Campylobacterota > Helicobacter)
Projected from a reference pathway through KEGG orthologs, so not all of it need apply to this organism.
Class: Metabolism > Carbohydrate metabolism

[Reactions]
* Acetyl-CoA <=> Acetoacetyl-CoA. 2 Acetyl-CoA <=> CoA + Acetoacetyl-CoA (R00238, EC 2.3.1.9). Catalysed by acetyl-CoA C-acetyltransferase: thl (HPOK310_0680).
* Acetoacetate <=> Acetoacetyl-CoA. Succinyl-CoA + Acetoacetate <=> Succinate + Acetoacetyl-CoA (R00410, EC 2.8.3.5). Catalysed by 3-oxoacid CoA-transferase subunit A: scoA (HPOK310_0681); 3-oxoacid CoA-transferase subunit B: scoB (HPOK310_0682).
* Succinate <=> Fumarate. Quinone + Succinate <=> Hydroquinone + Fumarate (R02164, EC 1.3.5.1). Catalysed by succinate dehydrogenase flavoprotein subunit: frdA (HPOK310_0197); succinate dehydrogenase iron-sulfur subunit: frdB (HPOK310_0196); succinate dehydrogenase subunit C: frdC (HPOK310_0198).
* Pyruvate => Acetyl-CoA. 2 Reduced ferredoxin + Acetyl-CoA + CO2 + 2 H+ <=> 2 Oxidized ferredoxin + Pyruvate + CoA (R01196, EC 1.2.7.1, 1.2.7.11). Catalysed by pyruvate ferredoxin oxidoreductase alpha subunit: porA (HPOK310_1007); pyruvate ferredoxin oxidoreductase beta subunit: porB (HPOK310_1008); pyruvate ferredoxin oxidoreductase delta subunit: porD (HPOK310_1006); pyruvate ferredoxin oxidoreductase gamma subunit: porG (HPOK310_1005); 2-oxoglutarate/2-oxoacid ferredoxin oxidoreductase subunit alpha: oorA (HPOK310_0746); 2-oxoglutarate/2-oxoacid ferredoxin oxidoreductase subunit beta: oorB (HPOK310_0745).
